methylerythritol phosphate pathway I in an organism or community that the file does not name
Subsystem of bin_009 (David-Lee86/min-com-choc), a genome-scale metabolic model of an organism or community that the file does not name. It holds 9 reactions and 12 genes.

1. 1-Deoxy-D-xylulose-5-phosphate pyruvate-lyase (carboxylating) (DXS-RXN)
   H+ + pyruvate + D-glyceraldehyde 3-phosphate → 1-deoxy-D-xylulose 5-phosphate + CO2  (cytosol)
   Genes: (bin_009_contig3_103188_105125_+) or (bin_009_contig11_29731_31731_+)

2. 1-Deoxy-D-xylulose-5-phosphate isomeroreductase (DXPREDISOM-RXN)
   1-deoxy-D-xylulose 5-phosphate + NADPH + H+ → 2-C-methyl-D-erythritol 4-phosphate + NADP+  (cytosol)
   Genes: (bin_009_contig15_245668_246663_-) or (bin_009_contig15_246678_246824_-)

3. CTP: 2-C-Methyl-D-erythritol 4-phosphate cytidylyltransferase (2.7.7.60-RXN)
   H+ + 2-C-methyl-D-erythritol 4-phosphate + CTP → 4-(cytidine 5'-diphospho)-2-C-methyl-D-erythritol + diphosphate  (cytosol)
   Genes: (bin_009_contig8_13801_14574_+) or (bin_009_contig15_70531_71526_+) or (bin_009_contig8_14553_14756_+) or (bin_009_contig8_14812_14952_+)

4. ATP: 4-(Cytidine 5'-diphospho)-2-C-methyl-D-erythritol (2.7.1.148-RXN)
   4-(cytidine 5'-diphospho)-2-C-methyl-D-erythritol + ATP → H+ + 2-phospho-4-(cytidine 5'-diphospho)-2-C-methyl-D-erythritol + ADP  (cytosol)
   Genes: (bin_009_contig3_88755_89504_-) or (bin_009_contig3_88582_88770_-)

5. 2-Phospho-4-(cytidine 5'-diphospho)-2-C-methyl-D-erythritol (RXN0-302)
   2-phospho-4-(cytidine 5'-diphospho)-2-C-methyl-D-erythritol → 2-C-methyl-D-erythritol-2,4-cyclodiphosphate + CMP  (cytosol)
   Genes: (bin_009_contig8_13801_14574_+) or (bin_009_contig15_70531_71526_+) or (bin_009_contig8_14553_14756_+) or (bin_009_contig8_14812_14952_+)

6. RXN-15878
   2-C-methyl-D-erythritol-2,4-cyclodiphosphate + a reduced flavodoxin → (E)-4-hydroxy-3-methylbut-2-en-1-yl diphosphate + an oxidized flavodoxin + H2O + H+  (cytosol)
   Genes: bin_009_contig12_45219_46379_-

7. dimethyallyl diphosphate:NADP+ oxidoreductase (RXN0-884)
   (E)-4-hydroxy-3-methylbut-2-en-1-yl diphosphate + 2 a reduced ferredoxin [iron-sulfur] cluster + 2 H+ → prenyl diphosphate + 2 an oxidized ferredoxin [iron-sulfur] cluster + H2O  (cytosol)
   Genes: bin_009_contig16_22087_23088_+

8. Isopentenyl-diphosphate delta3-delta2-isomerase (IPPISOM-RXN)
   3-methylbut-3-en-1-yl diphosphate ⇌ prenyl diphosphate  (cytosol)

9. isopentenyl-diphosphate:NAD(P)+ oxidoreductase (ISPH2-RXN)
   (E)-4-hydroxy-3-methylbut-2-en-1-yl diphosphate + 2 a reduced ferredoxin [iron-sulfur] cluster + 2 H+ → 3-methylbut-3-en-1-yl diphosphate + 2 an oxidized ferredoxin [iron-sulfur] cluster + H2O  (cytosol)
   Genes: bin_009_contig16_22087_23088_+

Genes: bin_009_contig8_13801_14574_+, bin_009_contig15_70531_71526_+, bin_009_contig8_14553_14756_+, bin_009_contig8_14812_14952_+, bin_009_contig16_22087_23088_+, bin_009_contig3_103188_105125_+, bin_009_contig11_29731_31731_+, bin_009_contig12_45219_46379_-, bin_009_contig15_245668_246663_-, bin_009_contig15_246678_246824_-, bin_009_contig3_88755_89504_-, bin_009_contig3_88582_88770_-